A KEGG organism pathway
Organism: Bacillus sp. WP8 (Prokaryotes > Bacteria > Bacilli > Bacillus)
The steps and any description are KEGG's general ones. This genome's genes are matched to them by orthology.

Reaction sequence 1:
1) D-Glucose 1-phosphate => dTDP-glucose. dTTP + D-Glucose 1-phosphate <=> Diphosphate + dTDP-glucose (R02328, EC 2.7.7.24). Catalysed by glucose-1-phosphate thymidylyltransferase: QR42_17205.
2) dTDP-glucose => dTDP-4-oxo-6-deoxy-D-glucose. dTDP-glucose <=> dTDP-4-oxo-6-deoxy-D-glucose + H2O (R06513, EC 4.2.1.46). Catalysed by dTDP-glucose 4,6-dehydratase: QR42_17200.
3) dTDP-4-oxo-6-deoxy-D-glucose <=> dTDP-4-dehydro-beta-L-rhamnose (R06514, EC 5.1.3.13). Catalysed by dTDP-4-dehydrorhamnose 3,5-epimerase: QR42_17190.
4) dTDP-4-dehydro-beta-L-rhamnose => dTDP-L-rhamnose. dTDP-L-rhamnose + NADP+ <=> dTDP-4-dehydro-beta-L-rhamnose + NADPH + H+ (R02777, EC 1.1.1.133). Catalysed by dTDP-4-dehydrorhamnose reductase: QR42_17195.

Further reactions:
* D-Glucose 1-phosphate <=> D-Glucose 6-phosphate (R08639, EC 5.4.2.2). Catalysed by phosphoglucomutase: QR42_04615.
* 1D-myo-Inositol 3-phosphate => myo-Inositol. 1D-myo-Inositol 3-phosphate + H2O <=> myo-Inositol + Orthophosphate (R01187, EC 3.1.3.25). Catalysed by myo-inositol-1(or 4)-monophosphatase: QR42_06970.
* D-Glucose => D-Glucose 6-phosphate. ATP + D-Glucose <=> ADP + D-Glucose 6-phosphate (R00299, EC 2.7.1.2). Catalysed by glucokinase: QR42_11195.

Compounds on the reference map, across all species:
D-Glucose; D-Glucose 6-phosphate; D-Glucose 1-phosphate; myo-Inositol; Streptomycin; dTDP-4-dehydro-beta-L-rhamnose; 2,4,6/3,5-Pentahydroxycyclohexanone; dTDP-glucose; Streptidine 6-phosphate; Streptomycin 6-phosphate; 1-Amino-1-deoxy-scyllo-inositol; Dihydrostreptomycin 6-phosphate; 1-Amino-1-deoxy-scyllo-inositol 4-phosphate; 1-Guanidino-1-deoxy-scyllo-inositol 4-phosphate; 1D-1-Guanidino-3-amino-1,3-dideoxy-scyllo-inositol; dTDP-L-rhamnose; dTDP-L-dihydrostreptose; 1D-myo-Inositol 3-phosphate; 1-Guanidino-1-deoxy-scyllo-inositol; 1D-1-Guanidino-1-deoxy-3-dehydro-scyllo-inositol; O-(1->4)-alpha-L-Dihydrostreptosyl-streptidine 6-phosphate; NDP-N-methyl-L-glucosamine; N1-Amidinostreptamine 6-phosphate; dTDP-4-oxo-6-deoxy-D-glucose

This pathway is Streptomycin biosynthesis - Bacillus sp. WP8.
KEGG pathway bacw00521
Class: Metabolism > Biosynthesis of other secondary metabolites

Streptomycin is an aminocyclitol-aminoglycoside antibiotic produced by Streptomyces griseus. Streptomycin consists of aminocyclitol (streptidine), 6-deoxyhexose (streptose), and N-methyl-L-glucosamine moieties, which are formed by independent biosynthetic pathways. All of the moieties are derived from D-glucose. The streptidine moiety is synthesized via myo-inositol, which is then oxidized at C-1 and transaminated to give scyllo-inosamine. After phosphorylation, the compound is transamidinated by arginine. The same procedure is repeated at the C-3 position. The streptose moiety is made from D-glucose via a dTDP-glucose pathway. The exact biosynthetic route for the N-methyl-L-glucosamine moiety is unknown, though the biosynthetic gene cluster have been proposed.

Modules complete in this genome:
* dTDP-L-Rha biosynthesis, Glc-1P => dTDP-L-Rha (M00793)

Related pathways:
* Polyketide sugar unit biosynthesis
